1293598.4 (emmamglass/ProbioticsAndWomensHealth): Limonene and pinene degradation
Organism: Lacticaseibacillus saniviri JCM 17471 = DSM 24301
5 reactions and 4 genes.
The model file names no subsystems; reactions are grouped by the subsystem or pathway that their identifiers have in BiGG, VMH, KEGG or MetaCyc, so a group may be only a fragment of its pathway.
Gene identifiers with a prefix, such as lmoi:VV02_16325, appear to be sequence matches in KEGG and can belong to other species.

1. 4-isopropenyl-7-methyloxepan-2-one lactonohydrolase, EC 3.1.1.83
   (4S,7R)-4-Isopropenyl-7-methyl-2-oxo-oxepanone + H2O -> (3S)-6-Hydroxy-3-isopropenyl-heptanoate + H+  (cytosol)
   Genes: lmoi:VV02_16325 or kphy:AOZ06_24390 or lros:LROSL1_1057

2. limonene,NADPH:oxygen oxidoreductase, EC 1.14.13.107
   (+)-Limonene + NADPH + O2 + H+ -> Limonene oxide + H2O + NADP  (cytosol)
   Genes: amyb:BKN51_26440

3. (S)-limonene,NADH:oxygen oxidoreductase, EC 1.14.13.107
   Limonene + NADH + O2 + H+ -> (4S)-Limonene-1,2-epoxide + H2O + NAD  (cytosol)
   Genes: amyb:BKN51_26440

4. Limonene 1,2-Monooxygenase, EC 1.14.13.107
   NADH + O2 + H+ + (+)-Limonene -> H2O + NAD + Limonene oxide  (cytosol)
   Genes: amyb:BKN51_26440

5. (S)-limonene,NADPH:oxygen oxidoreductase, EC 1.14.13.107
   NADPH + O2 + H+ + Limonene -> H2O + NADP + (4S)-Limonene-1,2-epoxide  (cytosol)
   Genes: amyb:BKN51_26440